SRR9220361.asm1 (Gibbons-Lab/2021_microbiome_course_data): Nucleotides
Organism: an organism or community that the file does not name
6 reactions and 4 genes.
The model file names no subsystems; reactions are grouped by the subsystem or pathway that their identifiers have in BiGG, VMH, KEGG or MetaCyc, so a group may be only a fragment of its pathway.

1. Adenylate kinase (d form)
   DAMP + DATP <-> 2 DADP  (cytosol)
   Genes: k141_196_23
   MetaNetX MNXR95454

2. ADPglucose diphosphatase, EC 3.6.1.13, 3.6.1.21, 3.6.1.9
   ADPglucose + H2O -> AMP + D-Glucose 1-phosphate + 2 H+  (cytosol)
   Genes: k141_206_11
   KEGG R00951; MetaNetX MNXR95478

3. Adenylate kinase
   CMP + CTP <-> 2 CDP  (cytosol)
   Genes: k141_196_23
   MetaNetX MNXR96876

4. Adenylate kinase
   CTP + DCMP <-> CDP + DCDP  (cytosol)
   Genes: k141_196_23
   MetaNetX MNXR97054

5. Nucleoside-diphosphate kinase (ATP dIDP), EC 2.7.4.6
   ATP + DIDP; 2'-deoxyinosine-5'-diphosphate(3-) <-> ADP + DITP(4-)  (cytosol)
   Genes: k141_163_37
   Rhea 30939, 30940; KEGG R03530; MetaNetX MNXR101934

6. Sulfate adenylyltransferase, EC 2.7.7.4
   ATP + H+ + Sulfate -> Adenosine 5'-phosphosulfate + Diphosphate  (cytosol)
   Genes: k141_49_82
   Rhea 18133, 18134; KEGG R00529; MetaNetX MNXR104240

Genes: k141_196_23, k141_206_11, k141_163_37, k141_49_82